Histidine metabolism in Lactobacillus helveticus
Subsystem of Lactobacillus helveticus CIRM-BIA 953 (Tjmoutinho/Lactobacillus), a genome-scale metabolic model of Lactobacillus helveticus. It holds 6 reactions and 6 genes.
The model file names no subsystems; reactions are grouped by the subsystem or pathway that their identifiers have in BiGG, VMH, KEGG or MetaCyc, so a group may be only a fragment of its pathway.

- H2O + Anserine <-> beta-Alanine + 1-Methylhistidine in the cytosol. beta-Alanyl-N(pai)-methyl-L-histidine hydrolase (EC 3.4.13.20, 3.4.13.5), encoded by 1226335_._3_._peg_._1336.
- H2O + N-Formyl-L-aspartate <-> L-Aspartate + Formate in the cytosol. N-Formyl-L-aspartate amidohydrolase (EC 3.5.1.15, 3.5.1.8), encoded by 1226335_._3_._peg_._1019.
- L-Glutamate + Formamide -> H2O + N-Formimino-L-glutamate in the cytosol. N-Formimino-L-glutamate formiminohydrolase (EC 3.5.3.8), encoded by 1226335_._3_._peg_._2189.
- L-Glutamate + 5-Formiminotetrahydrofolate <-> Tetrahydrofolate + N-Formimino-L-glutamate in the cytosol. 5-Formiminotetrahydrofolate:L-glutamate N-formiminotransferase (EC 2.1.2.5), encoded by 1226335_._3_._peg_._2245.
- H+ + L-Histidine <-> CO2 + Histamine in the cytosol. L-histidine carboxy-lyase (histamine-forming) (EC 4.1.1.22, 4.1.1.28), encoded by 1226335_._3_._peg_._767.
- D-erythro-imidazol-glycerol-phosphate -> H2O + imidazole acetol-phosphate in the cytosol. D-erythro-1-(Imidazol-4-yl)glycerol 3-phosphate hydro-lyase (EC 4.2.1.19), encoded by 1226335_._3_._peg_._182.

Genes: 1226335_._3_._peg_._1336, 1226335_._3_._peg_._1019, 1226335_._3_._peg_._2189, 1226335_._3_._peg_._767, 1226335_._3_._peg_._182, 1226335_._3_._peg_._2245